AGORA2 Salmonella enterica subsp enterica serovar Choleraesuis str A50: Glutathione metabolism
Organism: Salmonella enterica subsp enterica serovar Choleraesuis str A50
8 reactions and 11 genes.

1. (5-Glutamyl)-peptide:amino-acid 5-glutamyltransferase (5GLUP5T1), EC 2.3.2.2
   L-3-Cyanoalanine + L-glutamate + H+ <=> gamma-Glutamyl-beta-cyanoalanine + H2O  (cytosol)
   Genes: SCA50_RS23665

2. (5-Glutamyl)-peptide:amino-acid 5-glutamyltransferase (5GLUP5T2), EC 2.3.2.2
   L-3-Cyanoalanine + L-glutamate + 2 H+ => gamma-Glutamyl-3-aminopropiononitrile + CO2 + H2O  (cytosol)
   Genes: SCA50_RS23665

3. Alanyl Aminopeptidase (Cys-Gly) (AMPTASECG), EC 3.4.11.1, 3.4.11.2, 3.4.11.23, 3.4.13.-, 3.4.13.18
   L-cysteinylglycine + H2O => L-cysteine + Glycine  (cytosol)
   Genes: SCA50_RS07970 or SCA50_RS27860 or SCA50_RS11900 or SCA50_RS08465 or SCA50_RS19085 or SCA50_RS28030

4. Gamma-Glutamylcysteine Synthetase (GLUCYS), EC 6.3.2.2
   ATP + L-cysteine + L-glutamate => ADP + gamma-L-Glutamyl-L-cysteine + H+ + phosphate  (cytosol)
   Genes: SCA50_RS20125

5. Glutathione Synthetase (GTHS), EC 6.3.2.3
   ATP + gamma-L-Glutamyl-L-cysteine + Glycine => ADP + Reduced glutathione + H+ + phosphate  (cytosol)
   Genes: SCA50_RS21490

6. Glutathione Peroxidase (GTHP), EC 1.11.1.9
   2 Reduced glutathione + Hydrogen peroxide => Oxidized glutathione + 2 H2O  (cytosol)
   Genes: SCA50_RS13540

7. glutathione disulfide reductase (GTHRD), EC 1.8.1.7
   2 Reduced glutathione + NADP+ <=> Oxidized glutathione + H+ + NADPH  (cytosol)
   Genes: SCA50_RS23895

8. Gamma-glutamyltransferase (GGTA), EC 2.3.2.2
   L-cysteinylglycine + L-glutamate => Reduced glutathione + H2O  (cytosol)
   Genes: SCA50_RS23665

Genes: SCA50_RS23665, SCA50_RS07970, SCA50_RS27860, SCA50_RS11900, SCA50_RS08465, SCA50_RS19085, SCA50_RS28030, SCA50_RS20125, SCA50_RS13540, SCA50_RS23895, SCA50_RS21490